2702.185 (emmamglass/bacterialvaginosis_interactions): Pantothenate and CoA biosynthesis
Organism: Gardnerella vaginalis
9 reactions and 6 genes.
The model file names no subsystems; reactions are grouped by the subsystem or pathway that their identifiers have in BiGG, VMH, KEGG or MetaCyc, so a group may be only a fragment of its pathway.
The model names genes by KEGG entries, such as gvg:HMPREF0421_20203. These are probably homologs, not this organism's own genes.

reaction | equation | compartment | EC | gene rule | PMID
rxn37906_c: (R)-Pantoate:NADP+ 2-oxidoreductase | Pantoate + NADP <-> 2-Dehydropantoate + NADPH + H+ | cytosol | 1.1.1.169 | gvg:HMPREF0421_20203 | -
rxn06023_c: CoA:apo-[acyl-carrier-protein] pantetheinephosphotransferase | apo-ACP + CoA <-> Adenosine 3-5-bisphosphate + ACP | cytosol | 2.7.8.-, 2.7.8.7 | gvh:HMPREF9231_0309 | -
rxn33164_c: Acetolactate Synthase | 2 Pyruvate + H+ -> ALCTT + CO2 | cytosol | 2.2.1.6 | gvg:HMPREF0421_20896 | -
rxn02128_c: ATP:pantothenate 4'-phosphotransferase | Pantetheine + ATP <-> Phosphopantetheine + ADP + H+ | cytosol | 2.7.1.33, 2.7.1.34 | gvh:HMPREF9231_0649 | -
rxn32643_c: Pantetheine-Phosphate Adenylyltransferase | Phosphopantetheine + ATP -> Dephospho-CoA + PPi | cytosol | 2.7.7.3 | gvh:HMPREF9231_0402 | -
rxn33067_c: Dephospho-Coa Kinase | ATP + Dephospho-CoA -> ADP + CoA + H+ | cytosol | 2.7.1.24 | gvh:HMPREF9231_0594 | -
rxn03047_c: ATP:pantothenate 4'-phosphotransferase | N-Pantothenoylcysteine + ATP <-> (R)-4'-Phosphopantothenoyl-L-cysteine + ADP + H+ | cytosol | 2.7.1.33 | gvh:HMPREF9231_0649 | -
rxn02130_c: (R)-pantetheine amidohydrolase | H2O + Pantetheine <-> PAN + Cysteamine | cytosol | 3.5.1.92 | - | -
rxn12510_c: ATP:pantothenate 4'-phosphotransferase | PAN + ATP <-> 4-phosphopantothenate + ADP + H+ | cytosol | 2.7.1.33 | gvh:HMPREF9231_0649 | -